Escherichia_33 (cgj-tang/MAMBO_MCMC_run): genome-scale metabolic model of an organism or community that the file does not name
File Escherichia_33.xml in the GitHub repository cgj-tang/MAMBO_MCMC_run.

The model has 1587 reactions, 1274 metabolites and 1139 genes. Metabolites by compartment: cytosol_0 1106, extracellular_0 168.
The model file names no subsystems; reactions are grouped by the subsystem or pathway that their identifiers have in BiGG, VMH, KEGG or MetaCyc, so a group may be only a fragment of its pathway.

Subsystems (reactions, genes):
- Reactions with no subsystem: 431, 269
- Transport: 210, 296
- Exchange and demand reactions: 171, 0
- Purine metabolism: 77, 60
- Pyrimidine metabolism: 65, 44
- Fatty acid biosynthesis: 32, 12
- Arginine and proline metabolism: 25, 24
- Porphyrin and chlorophyll metabolism: 25, 18
- Glycine, serine and threonine metabolism: 21, 31
- Glycolysis / Gluconeogenesis: 20, 32
- Pentose and glucuronate interconversions: 19, 21
- Phenylalanine metabolism: 19, 18
- Alanine, aspartate and glutamate metabolism: 18, 24
- Lipopolysaccharide biosynthesis: 18, 15
- Phenylalanine, tyrosine and tryptophan biosynthesis: 18, 19
- Fatty acid elongation: 18, 6
- Pentose phosphate pathway: 17, 19
- Folate biosynthesis: 16, 12
- Cysteine and methionine metabolism: 16, 13
- Glyoxylate and dicarboxylate metabolism: 16, 25
- Ubiquinone and other terpenoid-quinone biosynthesis: 15, 14
- Propanoate metabolism: 14, 20
- Nicotinate and nicotinamide metabolism: 14, 15
- Pyruvate metabolism: 14, 23
- Amino sugar and nucleotide sugar metabolism: 13, 11
- Terpenoid backbone biosynthesis: 13, 6
- Starch and sucrose metabolism: 13, 12
- Vitamin B6 metabolism: 12, 11
- Galactose metabolism: 12, 13
- Pantothenate and CoA biosynthesis: 12, 11
- Citrate cycle (TCA cycle): 11, 13
- Histidine metabolism: 10, 8
- Valine, leucine and isoleucine biosynthesis: 10, 8
- Fructose and mannose metabolism: 10, 11
- Lysine biosynthesis: 9, 8
- Glutathione metabolism: 8, 13
- Valine, leucine and isoleucine degradation: 7, 5
- Glycerophospholipid metabolism: 7, 10
- Riboflavin metabolism: 7, 4
- Streptomycin biosynthesis: 6, 9
- One carbon pool by folate: 6, 4
- Peptidoglycan biosynthesis: 6, 4
- Ascorbate and aldarate metabolism: 6, 5
- Biotin metabolism: 5, 6
- Nitrogen metabolism: 5, 5
- Fatty Acid Degradation: 4, 6
- Thiamine metabolism: 4, 4
- Taurine and hypotaurine metabolism: 3, 4
- Lysine degradation: 3, 2
- Sulfur metabolism: 3, 4
- D-Glutamine and D-glutamate metabolism: 3, 3
- Butanoate metabolism: 3, 7
- Glycerolipid metabolism: 3, 7
- Methane metabolism: 3, 6
- superpathway of chorismate metabolism: 3, 3
- L-idonate degradation: 2, 1
- L-carnitine degradation I: 2, 2
- Biosynthesis of siderophore group nonribosomal peptides: 2, 2
- D-Alanine metabolism: 2, 4
- Inositol phosphate metabolism: 2, 1
- beta-Alanine metabolism: 2, 2
- Carbon fixation in photosynthetic organisms: 2, 4
- long-chain fatty acid activation: 2, 3
- Butirosin and neomycin biosynthesis: 2, 2
- aerobic respiration I (cytochrome c): 2, 9
- glycerol-3-phosphate to cytochrome bo oxidase electron transfer: 2, 4
- Lipid A-core biosynthesis (E. coli K-12): 2, 2
- Naphthalene degradation: 1, 3
- Lipoic acid metabolism: 1, 2
- spermine and spermidine degradation I: 1, 1
- arsenic detoxification (mammals): 1, 1
- pentose phosphate pathway (oxidative branch) I: 1, 1
- S-adenosyl-L-methionine cycle I: 1, 1
- superoxide radicals degradation: 1, 3
- trehalose biosynthesis I: 1, 1
- Aminobenzoate degradation: 1, 1
- Selenocompound metabolism: 1, 1
- Tyrosine metabolism: 1, 1
- TCA cycle VII (acetate-producers): 1, 1
- glycerol degradation I: 1, 1
- superpathway of (Kdo)2-lipid A biosynthesis: 1, 1
- superpathway of phospholipid biosynthesis I (bacteria): 1, 3
- glycerol degradation V: 1, 3
- ATP biosynthesis: 1, 9
- sedoheptulose bisphosphate bypass: 1, 1
- superpathway of methylglyoxal degradation: 1, 2
- Synthesis and degradation of ketone bodies: 1, 1
- Cyanoamino acid metabolism: 1, 2
- Tryptophan metabolism: 1, 1
- pyruvate to cytochrome bo oxidase electron transfer: 1, 1
- superpathway of purine nucleotides de novo biosynthesis II: 1, 1
- L-lysine biosynthesis I: 1, 1
- superpathway of histidine, purine, and pyrimidine biosynthesis: 1, 1
- glucose and glucose-1-phosphate degradation: 1, 1
- enterobacterial common antigen biosynthesis: 1, 1
- choline-O-sulfate degradation: 1, 1
- Carbon fixation pathways in prokaryotes: 1, 8
- (aminomethyl)phosphonate degradation: 1, 1
- aminopropanol phosphate biosynthesis II: 1, 0
- Tropane, piperidine and pyridine alkaloid biosynthesis: 1, 0
- L-leucine degradation I: 1, 0

Biomass reaction GramNegativeBiomass auto biomass: 35.5403 H2O + 40.1102 ATP + 0.00309647 NAD + 0.00309647 NADP + 0.00309647 CoA + 0.00309647 FAD + 0.00309647 Pyridoxal phosphate + 0.00309647 S-Adenosyl-L-methionine + 0.219088 L-Glutamate + 0.00309647 Heme + 0.00309647 Mn2+ + 0.50987 Glycine + 0.00309647 Zn2+ + 0.427934 L-Alanine + 0.135407 GTP + 0.285438 L-Lysine + 0.200831 L-Aspartate + 0.00309647 GSH + 0.00309647 Sulfate + 0.246697 L-Arginine + 0.0841036 CTP + 0.219088 L-Glutamine + 0.179456 L-Serine + 0.00309647 TPP + 0.00309647 Cu2+ + 0.127801 L-Methionine + 0.0908319 UTP + 0.00309647 Ca2+ + 0.0472019 L-Tryptophan + 0.154519 L-Phenylalanine + 0.120677 L-Tyrosine + 0.0761465 L-Cysteine + 0.00309647 Tetrahydrofolate + 0.00309647 Cl- + 0.375389 L-Leucine + 0.0158007 dATP + 0.00309647 Putrescine + 0.0792636 L-Histidine + 0.184355 L-Proline + 0.200831 L-Asparagine + 0.00309647 Co2+ + 0.352233 L-Valine + 0.211073 L-Threonine + 0.00309647 Calomide + 0.00309647 10-Formyltetrahydrofolate + 0.00309647 K+ + 0.00309647 Riboflavin + 0.0162404 dGTP + 0.00309647 Mg + 0.00309647 Spermidine + 0.241799 L-Isoleucine + 0.00309647 5-Methyltetrahydrofolate + 0.0162404 dCTP + 0.0158007 TTP + 0.00309647 Siroheme + 0.0250106 Bactoprenyl diphosphate + 0.00309647 Fe2+ + 0.00309647 fe3 + 0.00309647 ACP + 0.00309647 2-Demethylmenaquinone 8 + 0.0250106 core oligosaccharide lipid A + 0.00309647 Menaquinone 8 + 0.010648 phosphatidylethanolamine dioctadecanoyl + 0.010648 Phosphatidylglycerol dioctadecanoyl + 0.00309647 Ubiquinone-8 + 0.0250106 Peptidoglycan polymer (n subunits) + 0.010648 Diisoheptadecanoylphosphatidylethanolamine + 0.010648 Dianteisoheptadecanoylphosphatidylethanolamine + 0.010648 Diisoheptadecanoylphosphatidylglycerol + 0.010648 Dianteisoheptadecanoylphosphatidylglycerol + 0.010648 Stearoylcardiolipin (B. subtilis) + 0.010648 Isoheptadecanoylcardiolipin (B. subtilis) + 0.010648 Anteisoheptadecanoylcardiolipin (B. subtilis) + Protein biosynthesis + DNA replication + RNA transcription => 40 ADP + 39.9969 Phosphate + 0.4846 PPi + 40 H+ + 0.00309647 Dimethylbenzimidazole + 0.00309647 Cobinamide + Biomass + 0.00309647 apo-ACP + 0.0250106 Peptidoglycan polymer (n-1 subunits)